One subsystem of SRR9275368.asm1 (Gibbons-Lab/2021_microbiome_course_data), a genome-scale metabolic model of an organism or community that the file does not name: 95 reactions and 41 genes.
The model file names no subsystems; reactions are grouped by the subsystem or pathway that their identifiers have in BiGG, VMH, KEGG or MetaCyc, so a group may be only a fragment of its pathway.

1. 3'-nucleotidase (UMP) (periplasm), EC 3.1.3.6
   3 UMP + H2O → Phosphate + Uridine  (periplasm)
   Genes: k141_232_39

2. 3'-nucleotidase (CMP) (periplasm), EC 3.1.3.6
   3 CMP + H2O → Cytidine + Phosphate  (periplasm)
   Genes: k141_232_39

3. 3'-nucleotidase (AMP) (periplasm), EC 3.1.3.6
   3 AMP + H2O → Adenosine + Phosphate  (periplasm)
   Genes: k141_232_39

4. 3'-nucleotidase (GMP) (periplasm), EC 3.1.3.6
   Guanosine 3 phosphate + H2O → Guanosine + Phosphate  (periplasm)
   Genes: k141_232_39

5. Adenylate kinase, EC 2.7.4.3
   AMP + ATP ⇌ 2 ADP  (cytosol)
   Genes: k141_114_88

6. Adentylate kinase (GTP), EC 2.7.4.10, 2.7.4.4
   AMP + GTP ⇌ ADP + GDP  (cytosol)
   Genes: k141_114_88 or k141_250_87

7. Adenylate cyclase, EC 4.6.1.1
   ATP → CAMP + Diphosphate  (cytosol)
   Genes: k141_316_69

8. 3',5'-cyclic-nucleotide phosphodiesterase, EC 3.1.4.17, 3.1.4.53
   CAMP + H2O → AMP + H+  (cytosol)

9. Adenosine kinase, EC 2.7.1.20, 2.7.1.74
   Adenosine + ATP → ADP + AMP + H+  (cytosol)
   Genes: k141_114_88

10. ADPribose diphosphatase, EC 3.6.1.13
   ADPribose + H2O → AMP + 2 H+ + Alpha-D-Ribose 5-phosphate  (cytosol)
   Genes: k141_143_28

11. Adenine phosphoribosyltransferase, EC 2.4.2.7, 2.4.2.8
   Adenine + 5-Phospho-alpha-D-ribose 1-diphosphate → AMP + Diphosphate  (cytosol)
   Genes: k141_114_32 or k141_143_158

12. Ap4A synthetase, EC 2.7.7
   2 ATP + H+ → P1,P4-Bis(5'-adenosyl) tetraphosphate + Diphosphate  (cytosol)
   Genes: k141_114_54

13. Ap4A hydrolase, EC 3.6.1.41
   P1,P4-Bis(5'-adenosyl) tetraphosphate + H2O → 2 ADP + 2 H+  (cytosol)

14. ATP amine hydrolysis (spontaneous), EC 3.5.4.17, 3.5.4.18
   ATP + H2O + H+ → ITP + Ammonium  (cytosol)
   Genes: none (spontaneous)

15. Adentylate kinase (ITP)
   AMP + ITP ⇌ ADP + IDP  (cytosol)
   Genes: k141_114_88

16. Nucleoside triphosphate pyrophosphorylase (itp), EC 3.6.1.-, 3.6.1.8, 3.6.1.9
   H2O + ITP → H+ + IMP + Diphosphate  (cytosol)
   Genes: k141_211_27

17. Cytidylate kinase (CMP), EC 2.7.4.14, 2.7.4.25
   ATP + CMP ⇌ ADP + CDP  (cytosol)
   Genes: k141_143_166

18. Nucleoside-diphosphate kinase (ATP:CDP), EC 2.7.4.6
   ATP + CDP ⇌ ADP + CTP  (cytosol)
   Genes: k141_114_88

19. Nucleoside-triphosphatase (CTP), EC 3.6.1.15, 3.6.1.5
   CTP + H2O → CDP + H+ + Phosphate  (cytosol)
   Genes: k141_211_28

20. Pyruvate kinase(4), EC 2.7.1.40
   CDP + H+ + Phosphoenolpyruvate → CTP + Pyruvate  (cytosol)
   Genes: k141_143_24

21. Nucleoside triphosphate pyrophosphorylase (ctp), EC 3.6.1.65, 3.6.1.8, 3.6.1.9
   CTP + H2O → CMP + H+ + Diphosphate  (cytosol)
   Genes: k141_260_8

22. Ribonucleoside triphosphate reductase  CTP, EC 1.17.4.2
   CTP + Reduced thioredoxin → DCTP + H2O + Oxidized thioredoxin  (cytosol)
   Genes: k141_113_13 or k141_260_20 or (k141_260_20 and k141_260_21)

23. DCTP deaminase, EC 3.5.4.13
   DCTP + H2O + H+ → DUTP + Ammonium  (cytosol)
   Genes: k141_114_22 or k141_317_7

24. DUTP diphosphatase, EC 3.6.1.-, 3.6.1.23, 3.6.1.9
   DUTP + H2O → DUMP + H+ + Diphosphate  (cytosol)
   Genes: k141_211_27 or k141_316_121 or k141_316_35

25. 5'-nucleotidase (dUMP), EC 3.1.3.5, 3.1.3.89
   DUMP + H2O → Deoxyuridine + Phosphate  (cytosol)
   Genes: k141_250_82

26. Deoxyuridine kinase (ATP:Deoxyuridine), EC 2.7.1.145, 2.7.1.21
   ATP + Deoxyuridine → ADP + DUMP + H+  (cytosol)

27. Thymidylate synthase, EC 2.1.1.45
   DUMP + 5,10-Methylenetetrahydrofolate → 7,8-Dihydrofolate + DTMP  (cytosol)
   Genes: k141_114_42

28. DTMP kinase, EC 2.7.4.12, 2.7.4.13, 2.7.4.9
   ATP + DTMP ⇌ ADP + DTDP  (cytosol)
   Genes: k141_211_95

29. Nucleoside-diphosphate kinase (ATP:dTDP), EC 2.7.4.6
   ATP + DTDP ⇌ ADP + DTTP  (cytosol)
   Genes: k141_114_88

30. Nucleoside triphosphate pyrophosphorylase (dttp), EC 3.6.1.19, 3.6.1.9
   DTTP + H2O → DTMP + H+ + Diphosphate  (cytosol)
   Genes: k141_316_121

31. 5'-nucleotidase (dTMP), EC 3.1.3.35, 3.1.3.5, 3.1.3.89
   DTMP + H2O → Phosphate + Thymidine  (cytosol)
   Genes: k141_250_82

32. Thymidine kinase (ATP:thymidine), EC 2.7.1.145, 2.7.1.21
   ATP + Thymidine → ADP + DTMP + H+  (cytosol)
   Genes: k141_211_95

33. Thymidine phosphorylase, EC 2.4.2.2, 2.4.2.4
   Phosphate + Thymidine ⇌ 2-Deoxy-D-ribose 1-phosphate + Thymine  (cytosol)

34. Purine-nucleoside phosphorylase (Deoxyinosine), EC 2.4.2.1, 2.4.2.4
   Deoxyinosine + Phosphate ⇌ 2-Deoxy-D-ribose 1-phosphate + Hypoxanthine  (cytosol)

35. Hypoxanthine phosphoribosyltransferase (Hypoxanthine), EC 2.4.2.8
   Hypoxanthine + 5-Phospho-alpha-D-ribose 1-diphosphate → IMP + Diphosphate  (cytosol)
   Genes: k141_114_32

36. Purine-nucleoside phosphorylase (Inosine), EC 2.4.2.1, 2.4.2.15
   Inosine + Phosphate ⇌ Hypoxanthine + Alpha-D-Ribose 1-phosphate  (cytosol)

37. Purine-nucleoside phosphorylase (Xanthosine), EC 2.4.2.-, 2.4.2.1
   Phosphate + Xanthosine ⇌ Alpha-D-Ribose 1-phosphate + Xanthine  (cytosol)

38. Xanthine phosphoribosyltransferase, EC 2.4.2.22, 2.4.2.8
   5-Phospho-alpha-D-ribose 1-diphosphate + Xanthine → Diphosphate + Xanthosine 5'-phosphate  (cytosol)
   Genes: k141_114_32 or k141_143_39

39. RE2954
   DTDP + H+ + Phosphoenolpyruvate → DTTP + Pyruvate  (cytosol)
   Genes: k141_143_24

40. Uridylate kinase (dUMP), EC 2.7.4.13, 2.7.4.4, 2.7.4.9
   ATP + DUMP ⇌ ADP + DUDP  (cytosol)
   Genes: k141_143_134 or k141_143_166 or k141_211_95

41. Nucleoside-diphosphate kinase (ATP:dUDP), EC 2.7.4.6
   ATP + DUDP ⇌ ADP + DUTP  (cytosol)
   Genes: k141_114_88

42. Nucleoside-diphosphate kinase (ATP:dCDP), EC 2.7.4.6
   ATP + DCDP ⇌ ADP + DCTP  (cytosol)
   Genes: k141_114_88

43. Nucleoside triphosphate pyrophosphorylase (dctp), EC 3.6.1.12, 3.6.1.65, 3.6.1.9
   DCTP + H2O → DCMP + H+ + Diphosphate  (cytosol)
   Genes: k141_260_8 or k141_316_121

44. Cytidylate kinase (dCMP), EC 2.7.4.13, 2.7.4.14, 2.7.4.25
   ATP + DCMP ⇌ ADP + DCDP  (cytosol)
   Genes: k141_143_166

45. Ribonucleoside-triphosphate reductase (CTP) (flavodoxin)
   CTP + Flavodoxin (reduced) - obsolete → DCTP + Flavodoxin (oxidized) - obsolete + H2O  (cytosol)
   Genes: k141_260_20 or (k141_260_20 and k141_260_21)

46. Ribonucleoside-diphosphate reductase (CDP), EC 1.17.4.1
   CDP + Reduced thioredoxin → DCDP + H2O + Oxidized thioredoxin  (cytosol)
   Genes: k141_113_13

47. Deoxyadenylate kinase, EC 2.7.4.11, 2.7.4.13, 2.7.4.3
   ATP + DAMP ⇌ ADP + DADP  (cytosol)
   Genes: k141_114_88

48. Nucleoside-diphosphate kinase (ATP:dADP), EC 2.7.4.6
   ATP + DADP ⇌ ADP + DATP  (cytosol)
   Genes: k141_114_88

49. DATP amine hydrolysis (spontaneous)
   DATP + H2O + H+ → DITP(4-) + Ammonium  (cytosol)
   Genes: none (spontaneous)

50. Nucleoside triphosphate pyrophosphorylase (ditp), EC 3.6.1.-, 3.6.1.66
   DITP(4-) + H2O → DIMP C10H12N4O7P + H+ + Diphosphate  (cytosol)
   Genes: k141_211_27

51. 5'-nucleotidase (dIMP)
   DIMP C10H12N4O7P + H2O → Deoxyinosine + Phosphate  (cytosol)

52. Deoxycytidine deaminase, EC 3.5.4.5
   Deoxycytidine + H2O + H+ → Deoxyuridine + Ammonium  (cytosol)
   Genes: k141_114_22

53. Diguanylate cyclase
   2 GTP → Cyclic diguanosine monophosphate + 2 Diphosphate  (cytosol)
   Genes: k141_114_152 or k141_143_12 or k141_163_99

54. Dihydrouracil dehydrogenase (NAD), EC 1.3.1.1
   5,6-dihydrouracil + Nicotinamide adenine dinucleotide ⇌ H+ + Nicotinamide adenine dinucleotide - reduced + Uracil  (cytosol)
   Genes: k141_1_65

55. Uracil phosphoribosyltransferase, EC 2.4.2.9
   5-Phospho-alpha-D-ribose 1-diphosphate + Uracil → Diphosphate + UMP  (cytosol)
   Genes: k141_1_161

56. 5'-nucleotidase (UMP), EC 3.1.3.5
   H2O + UMP → Phosphate + Uridine  (cytosol)
   Genes: k141_250_82

57. UMP kinase, EC 2.7.4.14, 2.7.4.22, 2.7.4.4
   ATP + UMP ⇌ ADP + UDP  (cytosol)
   Genes: k141_143_134 or k141_143_166 or (k141_143_134 and k141_143_166)

58. GTP diphosphohydrolase, EC 3.6.1.5
   GTP + 2 H2O → GMP + 2 H+ + 2 Phosphate  (cytosol)
   Genes: k141_316_34

59. Guanylate kinase (GMP:ATP), EC 2.7.4.8
   ATP + GMP ⇌ ADP + GDP  (cytosol)
   Genes: k141_250_87

60. GTP amine hydrolysis (spontaneous)
   GTP + H2O + H+ → Ammonium + XTP  (cytosol)
   Genes: none (spontaneous)

61. Nucleoside triphosphate pyrophosphorylase (xtp), EC 3.6.1.-, 3.6.1.66
   H2O + XTP → H+ + Diphosphate + Xanthosine 5'-phosphate  (cytosol)
   Genes: k141_211_27

62. Guanylate cyclase, EC 4.6.1.1, 4.6.1.2
   GTP → 3',5'-Cyclic GMP + Diphosphate  (cytosol)
   Genes: k141_163_99 or k141_316_67

63. 3',5'-cyclic-nucleotide phosphodiesterase, EC 3.1.4.17, 3.1.4.35
   3',5'-Cyclic GMP + H2O → GMP + H+  (cytosol)
   Genes: k141_163_99

64. Guanine deaminase, EC 3.5.4.3
   Guanine + H2O + H+ → Ammonium + Xanthine  (cytosol)
   Genes: k141_317_11

65. Guanine phosphoribosyltransferase, EC 2.4.2.22, 2.4.2.7, 2.4.2.8
   Guanine + 5-Phospho-alpha-D-ribose 1-diphosphate → GMP + Diphosphate  (cytosol)
   Genes: k141_114_32 or k141_143_158

66. Inosine hydrolase, EC 3.2.2.1, 3.2.2.2, 3.2.2.8
   H2O + Inosine → Hypoxanthine + D-Ribose  (cytosol)
   Genes: k141_163_23 or k141_316_217

67. Linear diguanylate phosphodiesterase
   5-Phosphoguanylyl(3->5)guanosine + H2O → 2 GMP + H+  (cytosol)
   Genes: k141_163_99

68. Nucleoside-diphosphate kinase (ATP:GDP), EC 2.7.4.6
   ATP + GDP ⇌ ADP + GTP  (cytosol)
   Genes: k141_114_88

69. Nucleoside-diphosphate kinase (ATP:UDP), EC 2.7.4.6
   ATP + UDP ⇌ ADP + UTP  (cytosol)
   Genes: k141_114_88

70. Nucleoside triphosphate pyrophosphorylase (utp), EC 3.6.1.8, 3.6.1.9
   H2O + UTP → H+ + Diphosphate + UMP  (cytosol)
   Genes: k141_211_27

71. Ribonucleoside triphosphate reductase  UTP, EC 1.17.4.2
   Reduced thioredoxin + UTP → DUTP + H2O + Oxidized thioredoxin  (cytosol)
   Genes: k141_113_13 or k141_260_20 or (k141_260_20 and k141_260_21)

72. Ribonucleoside-triphosphate reductase (UTP) (flavodoxin)
   Flavodoxin (reduced) - obsolete + UTP → DUTP + Flavodoxin (oxidized) - obsolete + H2O  (cytosol)
   Genes: k141_260_20 or (k141_260_20 and k141_260_21)

73. Nicotinate-nucleotide adenylyltransferase, EC 2.7.7.1, 2.7.7.18
   ATP + H+ + Nicotinate D-ribonucleotide ⇌ Deamino-NAD+ + Diphosphate  (cytosol)
   Genes: k141_300_166

74. 5'-nucleotidase (UMP), EC 3.1.3.5
   H2O + UMP → Phosphate + Uridine  (periplasm)
   Genes: k141_232_39

75. 5'-nucleotidase (CMP), EC 3.1.3.5, 3.1.3.91
   CMP + H2O → Cytidine + Phosphate  (periplasm)
   Genes: k141_232_39

76. 5'-nucleotidase (AMP), EC 3.1.3.5
   AMP + H2O → Adenosine + Phosphate  (periplasm)
   Genes: k141_232_39

77. 5'-nucleotidase (GMP), EC 3.1.3.5
   GMP + H2O → Guanosine + Phosphate  (periplasm)
   Genes: k141_232_39

78. Nucleoside-triphosphatase (GTP), EC 3.6.1.15, 3.6.1.5, 3.6.5.1, 3.6.5.2, 3.6.5.3, 3.6.5.4, 3.6.5.5, 3.6.5.6
   GTP + H2O → GDP + H+ + Phosphate  (cytosol)
   Genes: k141_114_76 or k141_250_94 or k141_316_148 or (k141_250_93 and k141_250_94)

79. Nucleoside triphosphate pyrophosphorylase (gtp), EC 3.6.1.-, 3.6.1.8, 3.6.1.9
   GTP + H2O → GMP + H+ + Diphosphate  (cytosol)
   Genes: k141_211_27 or k141_260_8

80. Nucleoside triphosphate tripolyhydrolase
   GTP + H2O → Guanosine + Inorganic triphosphate  (cytosol)
   Genes: k141_250_130

81. Guanosine kinase, EC 2.7.1.73
   ATP + Guanosine → ADP + GMP + H+  (cytosol)

82. Pyruvate kinase(2), EC 2.7.1.40
   H+ + Phosphoenolpyruvate + UDP → Pyruvate + UTP  (cytosol)
   Genes: k141_143_24

83. Pyruvate kinase(3), EC 2.7.1.40
   GDP + H+ + Phosphoenolpyruvate → GTP + Pyruvate  (cytosol)
   Genes: k141_143_24

84. Ribonucleoside-diphosphate reductase (ADP), EC 1.17.4.1
   ADP + Reduced thioredoxin → DADP + H2O + Oxidized thioredoxin  (cytosol)
   Genes: k141_113_13

85. Ribonucleoside-diphosphate reductase (GDP), EC 1.17.4.1
   GDP + Reduced thioredoxin → DGDP + H2O + Oxidized thioredoxin  (cytosol)
   Genes: k141_113_13

86. Deoxyguanylate kinase (dGMP:ATP), EC 2.7.4.12, 2.7.4.13, 2.7.4.8
   ATP + DGMP ⇌ ADP + DGDP  (cytosol)
   Genes: k141_250_87

87. Nucleoside-diphosphate kinase (ATP:dGDP), EC 2.7.4.6
   ATP + DGDP ⇌ ADP + DGTP  (cytosol)
   Genes: k141_114_88

88. Nucleoside triphosphate pyrophosphorylase (dgtp), EC 3.6.1.-, 3.6.1.19, 3.6.1.9
   DGTP + H2O → DGMP + H+ + Diphosphate  (cytosol)
   Genes: k141_211_27 or k141_260_8

89. Nucleoside triphosphate tripolyhydrolase, EC 3.1.5.1
   DGTP + H2O → Deoxyguanosine + Inorganic triphosphate  (cytosol)
   Genes: k141_250_130

90. Ribonucleoside-diphosphate reductase (UDP), EC 1.17.4.1
   Reduced thioredoxin + UDP → DUDP + H2O + Oxidized thioredoxin  (cytosol)
   Genes: k141_113_13

91. Ribonucleoside triphosphate reductase  ATP, EC 1.17.4.2
   ATP + Reduced thioredoxin → DATP + H2O + Oxidized thioredoxin  (cytosol)
   Genes: k141_113_13 or k141_260_20 or (k141_260_20 and k141_260_21)

92. Ribonucleoside-triphosphate reductase (ATP) (flavodoxin)
   ATP + Flavodoxin (reduced) - obsolete → DATP + Flavodoxin (oxidized) - obsolete + H2O  (cytosol)
   Genes: k141_260_20 or (k141_260_20 and k141_260_21)

93. Ribonucleoside triphosphate reductase  GTP, EC 1.17.4.2
   GTP + Reduced thioredoxin → DGTP + H2O + Oxidized thioredoxin  (cytosol)
   Genes: k141_113_13 or k141_260_20 or (k141_260_20 and k141_260_21)

94. Ribonucleoside-triphosphate reductase (GTP) (flavodoxin)
   Flavodoxin (reduced) - obsolete + GTP → DGTP + Flavodoxin (oxidized) - obsolete + H2O  (cytosol)
   Genes: k141_260_20 or (k141_260_20 and k141_260_21)

95. Xanthosine hydrolase, EC 3.2.2.1
   H2O + Xanthosine → D-Ribose + Xanthine  (cytosol)
   Genes: k141_316_217

Subsystem: Nucleotide Salvage Pathway